Acarbose and validamycin biosynthesis - Roseovarius sp. THAF27
KEGG pathway roh00525
Organism: Roseovarius sp. THAF27 (Prokaryotes > Bacteria > Alphaproteobacteria > Roseovarius)
Derived from the reference map by orthology, which does not show that the pathway is active here.
Class: Metabolism > Biosynthesis of other secondary metabolites

[Reactions]
D-Glucose 1-phosphate => dTDP-glucose. dTTP + D-Glucose 1-phosphate <=> Diphosphate + dTDP-glucose (R02328, EC 2.7.7.24). Catalysed by glucose-1-phosphate thymidylyltransferase: rmlA2 (FIU89_21940), rmlA1 (FIU89_01370).
dTDP-glucose => dTDP-4-oxo-6-deoxy-D-glucose. dTDP-glucose <=> dTDP-4-oxo-6-deoxy-D-glucose + H2O (R06513, EC 4.2.1.46). Catalysed by dTDP-glucose 4,6-dehydratase: rffG3 (FIU89_21945), rffG1 (FIU89_01380).

[Compounds on the reference map, across all species]
D-Glucose 1-phosphate; dTDP-glucose; dTDP-4-amino-4,6-dideoxy-D-glucose; Acarbose; dTDP-4-oxo-6-deoxy-D-glucose; Validamycin A; 2-epi-5-epi-Valiolone; 2-epi-5-epi-Valiolone 7-phosphate; 5-epi-Valiolone 7-phosphate; 5-epi-Valiolone; 2-Keto-5-epi-valiolone; Valienone; Valienone 7-phosphate; Salbostatin; Cetoniacytone A; Validoxylamine A; alpha-D-Sedoheptulopyranose 7-phosphate; Acarbose 7IV-phosphate; 5-epi-Valiolol 7-phosphate; 1-epi-Valienol 7-phosphate; 1,7-Diphospho-1-epi-valienol; NDP-1-epi-valienol 7-phosphate; dTDP-acarviose-7-phosphate; 1-epi-Valienol 1-phosphate; NDP-1-epi-valienol; Salbostatin 6'-phosphate; Validamine 7-phosphate; Validone 7-phosphate; Validoxylamine A 7'-phosphate; 2-Amino-5-epi-valiolone; 2-Aminovalienone; Cetoniacytone B; Validamycin B; Valienol 1-phosphate; GDP-valienol; Valienol 7-phosphate

[Related pathways]
Pentose phosphate pathway; Amino sugar and nucleotide sugar metabolism
